One subsystem of Path2Models BMID000000141936, a genome-scale metabolic model of Propionibacterium acnes TypeIA2 P.acn33: 3 reactions and 5 genes.
The model assigns no subsystems; reactions are grouped by the KEGG pathway of their KEGG reaction, so a group may be only a fragment of its pathway. Arrows are two-way because the pipeline did not curate directions.

1. 5,10-Methylenetetrahydrofolate:glycine hydroxymethyltransferase, EC 2.1.2.1
   (6R)-5,10-methylenetetrahydrofolate + H2O + glycine <=> L-serine + (6S)-5,6,7,8-tetrahydrofolate  (intracellular)
   Genes: TIA2EST2_01775 or TIA2EST2_03685 or MetaCyc_GJX4_349_MONOMER

2. L-Asparagine amidohydrolase, EC 3.5.1.1, 3.5.1.38, 3.5.5.4
   NH4(+) + L-aspartate(1-) <=> L-asparagine zwitterion + H2O  (intracellular)
   Genes: TIA2EST2_01765 or MetaCyc_GJX4_347_MONOMER

3. L-aspartate:ammonia ligase (AMP-forming), EC 6.3.1.1, 6.3.5.4
   H(+) + diphosphate(3-) + AMP + L-asparagine zwitterion <=> NH4(+) + ATP + L-aspartate(1-)  (intracellular)
   Genes: TIA2EST2_01765

Genes: TIA2EST2_01765, MetaCyc_GJX4_347_MONOMER, TIA2EST2_01775, TIA2EST2_03685, MetaCyc_GJX4_349_MONOMER

Subsystem: Cyanoamino acid metabolism